Path2Models BMID000000140923: Synthesis and degradation of ketone bodies
Organism: Mycobacterium tuberculosis (strain ATCC 25177 / H37Ra)
2 reactions and 12 genes.
The model assigns no subsystems; reactions are grouped by the KEGG pathway of their KEGG reaction, so a group may be only a fragment of its pathway. Arrows are two-way because the pipeline did not curate directions.

1. succinyl-CoA:acetoacetate CoA-transferase (MNXR3946_i), EC 2.8.3.5
   acetoacetate + succinyl-CoA(5-) ⇌ acetoacetyl-CoA(4-) + succinate(2-)  (intracellular)
   Genes: MRA_2529 or MRA_2530

2. Acetyl-CoA:acetyl-CoA C-acetyltransferase (MNXR341_i), EC 2.3.1.16, 2.3.1.9
   CoA + acetoacetyl-CoA(4-) ⇌ 2 acetyl-CoA(4-)  (intracellular)
   Genes: MRA_0252 or MRA_0867 or MRA_0921 or MRA_1084 or MRA_1145 or MRA_1331 or MRA_1878 or MRA_3562 or MRA_3585 or MRA_3595